One subsystem of KB1 (AGStecher/OMM12-Resource), a genome-scale metabolic model of Enterococcus faecalis: 25 reactions and 5 genes.

reaction | equation | compartment | EC | gene rule | PMID
Succinyl-CoA:acetyl-CoA C-acyltransferase | CoA + 3-Oxoadipyl-CoA -> Acetyl-CoA + Succinyl-CoA | cytosol | 2.3.1.9, 2.3.1.16 | QQR12065_1 | -
acetyl-CoA:propanoyl-CoA 2-C-acetyltransferase | Acetyl-CoA + Propionyl-CoA <-> CoA + 2-Methylacetoacetyl-CoA | cytosol | 2.3.1.9, 2.3.1.16 | QQR12065_1 | -
butanoyl-CoA:acetyl-CoA C-butanoyltransferase | Acetyl-CoA + Butyryl-CoA <-> CoA + 3-Oxohexanoyl-CoA | cytosol | 2.3.1.9, 2.3.1.16 | QQR12065_1 | -
Octanoyl-CoA:acetyl-CoA C-acyltransferase | Acetyl-CoA + Octanoyl-CoA <-> CoA + 3-Oxodecanoyl-CoA | cytosol | 2.3.1.9, 2.3.1.16 | QQR12065_1 | -
myristoyl-CoA:acetylCoA C-myristoyltransferase | Acetyl-CoA + Myristoyl-CoA <-> CoA + 3-Oxopalmitoyl-CoA | cytosol | 2.3.1.9, 2.3.1.16 | QQR12065_1 | -
Decanoyl-CoA:acetyl-CoA C-acyltransferase | Acetyl-CoA + Decanoyl-CoA <-> CoA + 3-Oxododecanoyl-CoA | cytosol | 2.3.1.9, 2.3.1.16 | QQR12065_1 | -
Hexanoyl-CoA:acetyl-CoA C-acyltransferase | Acetyl-CoA + Hexanoyl-CoA <-> CoA + 3-Oxooctanoyl-CoA | cytosol | 2.3.1.9, 2.3.1.16 | QQR12065_1 | -
rxn03796 | CoA + Benzoyl acetyl-CoA <-> H+ + Acetyl-CoA + Benzoyl-CoA | cytosol | 2.3.1.9, 2.3.1.16 | QQR12065_1 | -
Acyl-CoA:acetyl-CoA C-acyltransferase | Acetyl-CoA + Acyl-CoA <-> CoA + 3-Oxoacyl-CoA | cytosol | 2.3.1.9, 2.3.1.16 | QQR12065_1 | -
Lauroyl-CoA:acetyl-CoA C-acyltransferase | Acetyl-CoA + Lauroyl-CoA <-> CoA + 3-Oxotetradecanoyl-CoA | cytosol | 2.3.1.9, 2.3.1.16 | QQR12065_1 | -
rxn07681 | Acetyl-CoA + OPC6-CoA <-> CoA + 3-Oxo-OPC8-CoA | cytosol | 2.3.1.9, 2.3.1.16 | QQR12065_1 | -
rxn07685 | Acetyl-CoA + OPC4-CoA <-> CoA + 3-Oxo-OPC6-CoA | cytosol | 2.3.1.9, 2.3.1.16 | QQR12065_1 | -
rxn07689 | Acetyl-CoA + (+)-7-Isojasmonic acid CoA <-> CoA + 3-Oxo-OPC4-CoA | cytosol | 2.3.1.9, 2.3.1.16 | QQR12065_1 | -
rxn07727 | Acetyl-CoA + (4Z,7Z,10Z,13Z,16Z,19Z)-Docosahexaenoyl-CoA <-> CoA + (6Z,9Z,12Z,15Z,18Z,21Z)-3-Oxotetracosahexa-6,9,12,15,18,21-enoyl-CoA | cytosol | 2.3.1.9, 2.3.1.16 | QQR12065_1 | -
rxn07743 | Acetyl-CoA + (4Z,7Z,10Z,13Z,16Z)-Docosapentaenoyl-CoA <-> CoA + (6Z,9Z,12Z,15Z,18Z)-3-Oxotetracosapenta-6,9,12,15,18-enoyl-CoA | cytosol | 2.3.1.9, 2.3.1.16 | QQR12065_1 | -
7-methyl-3-oxo-6-octenoyl-CoA:acetyl-CoA C-acyltransferase | CoA + 7-Methyl-3-oxo-6-octenoyl-CoA <-> Acetyl-CoA + 5-Methylhex-4-enoyl-CoA | cytosol | 2.3.1.9, 2.3.1.16 | QQR12065_1 | -
3-methylcrotonyl-CoA:acetyl-CoA C-acyltransferase | CoA + 5-Methyl-3-oxo-4-hexenoyl-CoA <-> H+ + Acetyl-CoA + Dimethylacryloyl-CoA | cytosol | 2.3.1.9, 2.3.1.16 | QQR12065_1 | -
L-Leucine:2-oxoglutarate aminotransferase | 2-Oxoglutarate + L-Leucine <-> L-Glutamate + 4MOP | cytosol | 2.6.1.42 | QQR12397_1 | -
L-Valine:2-oxoglutarate aminotransferase | 2-Oxoglutarate + L-Valine <-> L-Glutamate + 3-Methyl-2-oxobutanoate | cytosol | 2.6.1.42 | QQR12397_1 | -
L-Isoleucine:2-oxoglutarate aminotransferase | 2-Oxoglutarate + L-Isoleucine <-> L-Glutamate + 3MOP | cytosol | 2.6.1.42 | QQR12397_1 | -
(S)-3-methyl-2-oxopentanoate:NAD+ 2-oxidoreductase (CoA-methylbutanoylating) | NAD + CoA + 3MOP -> CO2 + NADH + 2-Methylbutyryl-CoA | cytosol | 1.2.1.25 | (QQR12055_1 or QQR12272_1) and QQR12273_1 | -
3-methyl-2-oxobutanoate:NAD+ oxidoreductase (CoA-mehtylpropanoylating) | NAD + CoA + 3-Methyl-2-oxobutanoate -> CO2 + NADH + Isobutyryl-CoA | cytosol | 1.2.1.25 | (QQR12055_1 or QQR12272_1) and QQR12273_1 | -
4-methyl-2-oxopentanoate:NAD+ oxidoreductase (CoA-mehtylpropanoylating) | NAD + CoA + 4MOP -> CO2 + NADH + Isovaleryl-CoA | cytosol | 1.2.1.25 | (QQR12055_1 or QQR12272_1) and QQR12273_1 | -
acetyl-CoA C-acyltransferase, putative / 3-ketoacyl-CoA thiolase, putative | CoA + 3alpha,7alpha-Dihydroxy-5beta-24-oxocholestanoyl-CoA -> Propionyl-CoA + Chenodeoxyglycocholoyl-CoA | cytosol | 2.3.1.9, 2.3.1.16 | QQR12065_1 | -
3-ketoacyl-CoA thiolase | CoA + 3-Oxostearoyl-CoA -> H+ + Acetyl-CoA + Palmitoyl-CoA | cytosol | 2.3.1.9, 2.3.1.16 | QQR12065_1 | -

Subsystem: L-isoleucine degradation I